One subsystem of Lactobacillus plantarum strain RI-509 (Tjmoutinho/Lactobacillus), a genome-scale metabolic model of Lactiplantibacillus plantarum: 3 reactions and 2 genes.
The model file names no subsystems; reactions are grouped by the subsystem or pathway that their identifiers have in BiGG, VMH, KEGG or MetaCyc, so a group may be only a fragment of its pathway.

1. Acylamide aminohydrolase, EC 3.5.1.4
   H2O + Benzamide -> NH3 + Benzoate  (cytosol)
   Genes: 1590_._380_._peg_._205

2. rxn03721, EC 3.1.8.1
   H2O + DNTP <-> H+ + PNP + DETP  (cytosol)
   Genes: 1590_._380_._peg_._1816

3. rxn03837, EC 3.1.8.1
   H2O + Paraoxon <-> H+ + PNP + Diethylphosphoric acid  (cytosol)
   Genes: 1590_._380_._peg_._1816

Subsystem: Aminobenzoate degradation